1507806.50 (emmamglass/Bacterial_Pathogens_GENRE_Database): Thiamine metabolism
Organism: Campylobacter fetus subsp. testudinum
8 reactions and 10 genes.
The model file names no subsystems; reactions are grouped by the subsystem or pathway that their identifiers have in BiGG, VMH, KEGG or MetaCyc, so a group may be only a fragment of its pathway.
Gene identifiers with a prefix, such as camp:CFT03427_0419, appear to be sequence matches in KEGG and can belong to other species.

reaction | equation | compartment | EC | gene rule | PMID
rxn02485 | Toxopyrimidine → AIR | cytosol | - | camp:CFT03427_0419 | -
1-Deoxy-D-Xylulose-5-Phosphate Synthase | Pyruvate + H+ + Glyceraldehyde3-phosphate → 1-deoxy-D-xylulose5-phosphate + CO2 | cytosol | 2.2.1.7 | camp:CFT03427_0271 | -
Hydroxymethylpyrimidine Kinase (Phosphorylating) | ATP + Toxopyrimidine ⇌ ADP + H+ + 4-Amino-5-phosphomethyl-2-methylpyrimidine | cytosol | 2.7.1.49 | cfp:CR44_04875 | -
Hydroxymethylpyrimidine Phosphokinase | 4-Amino-5-phosphomethyl-2-methylpyrimidine + ATP ⇌ ADP + 4-Amino-2-methyl-5-diphosphomethylpyrimidine | cytosol | 2.7.4.7 | cfp:CR44_04875 | -
Tmp-Ppase | 4-Methyl-5--2-phosphoethyl-thiazole + 4-Amino-2-methyl-5-diphosphomethylpyrimidine + H+ ⇌ PPi + Thiamine phosphate | cytosol | 2.5.1.3 | cfp:CR44_03880 or pbk:Back11_63430 or camp:CFT03427_1211 | -
Rxnqt-4191.D | Thiamine phosphate + H2O → Phosphate + Thiamin + H+ | cytosol | 3.1.3.-, 3.1.3.100, 3.1.3.2 | psuu:Psuf_007680 or llm:llmg_1854 | -
Thiamin Diphosphate Phosphohydrolase | TPP + H2O ⇌ Phosphate + H+ + Thiamine phosphate | cytosol | 3.6.1.15 | psuu:Psuf_007680 | -
ATP:thiamin-phosphate phosphotransferase | ATP + Thiamine phosphate → ADP + TPP | cytosol | 2.7.4.16 | fin:KQS_13370 or camp:CFT03427_0093 | -